Glucosinolate biosynthesis in an organism or community that the file does not name
Subsystem of model_Bpertussis_diamond_auto (BioSystemsUM/merlinv4_paper), a genome-scale metabolic model of an organism or community that the file does not name. It holds 3 reactions and 1 gene.

1. L-Valine + 2-Oxoglutarate <=> 3-Methyl-2-oxobutanoic acid + L-Glutamate (R01214__in), EC 2.6.1.42, 2.6.1.6
   2-Oxoglutarate + L-Valine <-> L-Glutamate + 3-Methyl-2-oxobutanoic acid  (inside)
   Genes: BP3398

2. L-Leucine + 2-Oxoglutarate <=> 4-Methyl-2-oxopentanoate + L-Glutamate (R01090__in), EC 2.6.1.42, 2.6.1.67, 2.6.1.6
   L-Leucine + 2-Oxoglutarate <-> L-Glutamate + 4-Methyl-2-oxopentanoate  (inside)
   Genes: BP3398

3. L-Isoleucine + 2-Oxoglutarate <=> (S)-3-Methyl-2-oxopentanoic acid + L-Glutamate (R02199__in), EC 2.6.1.42
   L-Isoleucine + 2-Oxoglutarate <-> L-Glutamate + (S)-3-Methyl-2-oxopentanoic acid  (inside)
   Genes: BP3398